One subsystem of CP045349 (sDiegoMart/coralme), a genome-scale metabolic model of an organism or community that the file does not name: 3 reactions and 2 genes.
The model file names no subsystems; reactions are grouped by the subsystem or pathway that their identifiers have in BiGG, VMH, KEGG or MetaCyc, so a group may be only a fragment of its pathway.

1. S-adenosyl-L-methionine:2-nonaprenyl-3-methyl-5-hydroxy-6-methoxy-, EC 2.1.1.222, 2.1.1.64
   S-Adenosyl-L-methionine + 3-Demethylubiquinol-9 ⇌ H+ + S-Adenosyl-L-homocysteine + Ubiquinol-9  (cytosol)
   Genes: G_PA14_23220

2. 2-octaprenyl-6-hydroxyphenol methylase, EC 2.1.1.222, 2.1.1.64
   S-Adenosyl-L-methionine + 2-Octaprenyl-6-hydroxyphenol ⇌ H+ + S-Adenosyl-L-homocysteine + 2-Octaprenyl-6-methoxyphenol  (cytosol)
   Genes: G_PA14_23220

3. solanesyl-diphosphate:4-hydroxybenzoate nonaprenyltransferase, EC 2.5.1.39
   4-Hydroxybenzoate + Solanesyl diphosphate → Diphosphate + Nonaprenyl-4-hydroxybenzoate  (cytosol)
   Genes: G_PA14_70730

Subsystem: Ubiquinone and other terpenoid-quinone biosynthesis